One subsystem of output_orthofinder_from_IAI1 (PaulineGHG/aucomana), a genome-scale metabolic model of an organism or community that the file does not name: 5 reactions and 8 genes.

1. N-acetylmuramoyl-l-alanine amidase I
   GlcNAc-1,6-anhMurNAc-L-Ala-γ-D-Glu-DAP-D-Ala + H2O -> N-acetyl-β-D-glucosamine-1,6-anhydro-N-acetyl-β-D-muramate + L-alanyl-γ-D-glutamyl-meso-2,6-diaminopimeloyl-D-alanine  (cytosol)
   Genes: (c5253) or (c0129) or (c2969) or (c3411)

2. beta N-acetyl-glucosaminidase
   N-acetyl-β-D-glucosamine-1,6-anhydro-N-acetyl-β-D-muramate + H2O -> N-acetyl-β-D-glucosamine + 1,6-anhydro-N-acetyl-β-muramate  (cytosol)
   Genes: c1380

3. anhydro-N-acetylmuramic acid kinase
   1,6-anhydro-N-acetyl-β-muramate + ATP + H2O -> H+ + N-acetyl-D-muramate 6-phosphate + ADP  (cytosol)
   Genes: c2032

4. L,D-carboxypeptidase A
   L-alanyl-γ-D-glutamyl-meso-2,6-diaminopimeloyl-D-alanine + H2O -> L-alanyl-γ-D-glutamyl-meso-diaminopimelate + D-alanine  (cytosol)
   Genes: c1641

5. UDP-N-acetylmuramate:L-alanyl-gamma-D-glutamyl- meso-diaminopimelate ligase
   UDP-N-acetyl-α-D-muramate + L-alanyl-γ-D-glutamyl-meso-diaminopimelate + ATP -> H+ + UDP-N-acetyl-α-D-muramoyl-L-alanyl-γ-D-glutamyl-meso-2,6-diaminopimelate + ADP + phosphate  (cytosol)
   Genes: c5331

Subsystem: peptidoglycan recycling II